Pathway: Metabolic pathways - Chryseobacterium sp. C-71 (part 2 of 6)
KEGG pathway ctur01100
Organism: Chryseobacterium sp. C-71 (Prokaryotes > Bacteria > Bacteroidota > Chryseobacterium)
Genes are placed on KEGG's reference pathway by orthology. The organism may not use every step.

Heme biosynthesis, plants and bacteria, glutamate => heme (module M00121, complete in this genome):
6) Hydroxymethylbilane <=> Uroporphyrinogen III. Hydroxymethylbilane <=> Uroporphyrinogen III + H2O (R03165, EC 4.2.1.75). Catalysed by uroporphyrinogen-III synthase: LNP04_12470.
7) Uroporphyrinogen III <=> Coproporphyrinogen III. Uroporphyrinogen III <=> Coproporphyrinogen III + 4 CO2 (R03197, EC 4.1.1.37). Catalysed by uroporphyrinogen decarboxylase: hemE (LNP04_12080).
8) Coproporphyrinogen III <=> Protoporphyrinogen IX. Coproporphyrinogen III + 2 S-Adenosyl-L-methionine <=> Protoporphyrinogen IX + 2 CO2 + 2 L-Methionine + 2 5'-Deoxyadenosine (R06895, EC 1.3.98.3). Catalysed by oxygen-independent coproporphyrinogen III oxidase: hemN (LNP04_00290).
9) Protoporphyrinogen IX <=> Protoporphyrin. Protoporphyrinogen IX + 3 Acceptor <=> Protoporphyrin + 3 Reduced acceptor (R12605, EC 1.3.99.-). Catalysed by protoporphyrinogen IX oxidase: LNP04_19035.
10) Protoporphyrin <=> Heme. Protoporphyrin + Fe2+ <=> Heme + 2 H+ (R00310, EC 4.98.1.1). Catalysed by protoporphyrin/coproporphyrin ferrochelatase: hemH (LNP04_07415).

Deoxyribonucleotide biosynthesis, ADP/GDP/CDP/UDP => dATP/dGTP/dCTP/dUTP (module M00053, complete in this genome):
1) ADP <=> dADP. dADP + Thioredoxin disulfide + H2O <=> Thioredoxin + ADP (R02017, EC 1.17.4.1). Catalysed by ribonucleoside-diphosphate reductase alpha chain: LNP04_06460; ribonucleoside-diphosphate reductase beta chain: LNP04_06445.
2) dADP <=> dATP. ATP + dADP <=> ADP + dATP (R01137, EC 2.7.4.6). Catalysed by nucleoside-diphosphate kinase: LNP04_01330.
3) New starting compound: GDP <=> dGDP. dGDP + Thioredoxin disulfide + H2O <=> GDP + Thioredoxin (R02019, EC 1.17.4.1). Catalysed by ribonucleoside-diphosphate reductase alpha chain: LNP04_06460; ribonucleoside-diphosphate reductase beta chain: LNP04_06445.
4) dGDP <=> dGTP. ATP + dGDP <=> ADP + dGTP (R01857, EC 2.7.4.6). Catalysed by nucleoside-diphosphate kinase: LNP04_01330.
5) New starting compound: CDP <=> dCDP. dCDP + Thioredoxin disulfide + H2O <=> Thioredoxin + CDP (R02024, EC 1.17.4.1). Catalysed by ribonucleoside-diphosphate reductase alpha chain: LNP04_06460; ribonucleoside-diphosphate reductase beta chain: LNP04_06445.
6) dCDP <=> dCTP. ATP + dCDP <=> ADP + dCTP (R02326, EC 2.7.4.6). Catalysed by nucleoside-diphosphate kinase: LNP04_01330.
7) New starting compound: UDP <=> dUDP. dUDP + Thioredoxin disulfide + H2O <=> Thioredoxin + UDP (R02018, EC 1.17.4.1). Catalysed by ribonucleoside-diphosphate reductase alpha chain: LNP04_06460; ribonucleoside-diphosphate reductase beta chain: LNP04_06445.
8) dUDP <=> dUTP. ATP + dUDP <=> ADP + dUTP (R02331, EC 2.7.4.6). Catalysed by nucleoside-diphosphate kinase: LNP04_01330.

Gluconeogenesis, oxaloacetate => fructose-6P (module M00003, complete in this genome):
1) Oxaloacetate <=> Phosphoenolpyruvate. ATP + Oxaloacetate <=> ADP + Phosphoenolpyruvate + CO2 (R00341, EC 4.1.1.49). Catalysed by phosphoenolpyruvate carboxykinase (ATP): pckA (LNP04_13075).
2) Phosphoenolpyruvate <=> 2-Phospho-D-glycerate. Reaction R00658 (eno), as in step 9 of module M00001.
3) 2-Phospho-D-glycerate <=> 3-Phospho-D-glycerate. Reaction R01518 (gpmI), as in step 8 of module M00001.
4) 3-Phospho-D-glycerate <=> 3-Phospho-D-glyceroyl phosphate. Reaction R01512 (LNP04_11270), as in step 7 of module M00001.
5) 3-Phospho-D-glyceroyl phosphate <=> D-Glyceraldehyde 3-phosphate. Reaction R01061 (gap), as in step 6 of module M00001.
6) D-Glyceraldehyde 3-phosphate <=> Glycerone phosphate. Reaction R01015 (tpiA), as in step 5 of module M00001.
7) Glycerone phosphate + D-Glyceraldehyde 3-phosphate <=> D-Fructose 1,6-bisphosphate. Reaction R01068 (fbaA), as in step 4 of module M00001.
8) D-Fructose 1,6-bisphosphate <=> D-Fructose 6-phosphate. D-Fructose 1,6-bisphosphate + H2O <=> D-Fructose 6-phosphate + Orthophosphate (R00762, EC 3.1.3.11). Catalysed by fructose-1,6-bisphosphatase I: fbp (LNP04_17375).

Lycopene biosynthesis, geranylgeranyl-PP => lycopene (module M00097, complete in this genome):
1) Geranylgeranyl diphosphate <=> Prephytoene diphosphate. 2 Geranylgeranyl diphosphate <=> Diphosphate + Prephytoene diphosphate (R02065, EC 2.5.1.32). Catalysed by 15-cis-phytoene synthase: LNP04_01280.
2) Prephytoene diphosphate <=> 15-cis-Phytoene. Prephytoene diphosphate <=> Diphosphate + 15-cis-Phytoene (R04218, EC 2.5.1.32). Catalysed by 15-cis-phytoene synthase: LNP04_01280.
3) 15-cis-Phytoene <=> 15,9'-dicis-Phytofluene. Reaction R09653. No gene is listed for this step.
4) 15,9'-dicis-Phytofluene <=> 9,15,9'-tricis-zeta-Carotene. Reaction R09654. No gene is listed for this step.
5) 9,15,9'-tricis-zeta-Carotene <=> 9,9'-dicis-zeta-Carotene. Reaction R09655. No gene is listed for this step.
6) 9,9'-dicis-zeta-Carotene <=> 7,9,9'-tricis-Neurosporene. Reaction R09656. No gene is listed for this step.
7) 7,9,9'-tricis-Neurosporene <=> 7,9,7',9'-tetracis-Lycopene. Reaction R09658. No gene is listed for this step.
8) 7,9,7',9'-tetracis-Lycopene <=> Lycopene. Reaction R07512. No gene is listed for this step.
9) From the product of step 2: 15-cis-Phytoene <=> all-trans-Phytofluene. 15-cis-Phytoene + Acceptor <=> all-trans-Phytofluene + Reduced acceptor (R09692, EC 1.3.99.28, 1.3.99.29, 1.3.99.31). Catalysed by phytoene desaturase: crtI (LNP04_01285).
10) all-trans-Phytofluene <=> all-trans-zeta-Carotene. all-trans-Phytofluene + Acceptor <=> all-trans-zeta-Carotene + Reduced acceptor (R04787, EC 1.3.99.28, 1.3.99.29, 1.3.99.31). Catalysed by phytoene desaturase: crtI.
11) all-trans-zeta-Carotene <=> all-trans-Neurosporene. all-trans-zeta-Carotene + Reduced acceptor + Oxygen <=> all-trans-Neurosporene + 2 H2O + Acceptor (R04798, EC 1.3.99.26, 1.3.99.28, 1.3.99.31). Catalysed by phytoene desaturase: crtI.
12) all-trans-Neurosporene <=> Lycopene. all-trans-Neurosporene + Reduced acceptor + Oxygen <=> Lycopene + Acceptor + 2 H2O (R04800, EC 1.3.99.26, 1.3.99.31). Catalysed by phytoene desaturase: crtI.

Guanine ribonucleotide biosynthesis, IMP => GDP,GTP (module M00050, complete in this genome):
1) IMP <=> Xanthosine 5'-phosphate. IMP + NAD+ + H2O <=> Xanthosine 5'-phosphate + NADH + H+ (R01130, EC 1.1.1.205). Catalysed by IMP dehydrogenase: guaB (LNP04_09210).
2) Xanthosine 5'-phosphate <=> GMP. ATP + Xanthosine 5'-phosphate + Ammonia <=> AMP + Diphosphate + GMP (R01230, EC 6.3.5.2). Catalysed by GMP synthase (glutamine-hydrolysing): guaA (LNP04_00140). Alternatively: ATP + Xanthosine 5'-phosphate + L-Glutamine + H2O <=> AMP + Diphosphate + GMP + L-Glutamate (R01231, EC 6.3.5.2). Catalysed by GMP synthase (glutamine-hydrolysing): guaA.
3) GMP <=> GDP. ATP + GMP <=> ADP + GDP (R00332, EC 2.7.4.8). Catalysed by guanylate kinase: gmk (LNP04_07500).
4) GDP <=> GTP. ATP + GDP <=> ADP + GTP (R00330, EC 2.7.4.6). Catalysed by nucleoside-diphosphate kinase: LNP04_01330.

Pyrimidine ribonucleotide biosynthesis, UMP => UDP/UTP,CDP/CTP (module M00052, complete in this genome):
1) UMP <=> UDP. ATP + UMP <=> ADP + UDP (R00158, EC 2.7.4.22). Catalysed by uridylate kinase: pyrH (LNP04_02330).
2) UDP <=> UTP. ATP + UDP <=> ADP + UTP (R00156, EC 2.7.4.6). Catalysed by nucleoside-diphosphate kinase: LNP04_01330.
3) UTP <=> CTP. ATP + UTP + Ammonia <=> ADP + Orthophosphate + CTP (R00571, EC 6.3.4.2). Catalysed by CTP synthase: LNP04_14425. Alternatively: ATP + UTP + L-Glutamine + H2O <=> ADP + Orthophosphate + CTP + L-Glutamate (R00573, EC 6.3.4.2). Catalysed by CTP synthase: LNP04_14425.
4) CTP <=> CDP. ATP + CDP <=> ADP + CTP (R00570, EC 2.7.4.6). Catalysed by nucleoside-diphosphate kinase: LNP04_01330.

NAD biosynthesis, aspartate => quinolinate => NAD (module M00115, complete in this genome):
1) L-Aspartate <=> Iminoaspartate. L-Aspartate + Oxygen <=> Iminoaspartate + Hydrogen peroxide (R00481, EC 1.4.3.16). Catalysed by L-aspartate oxidase: nadB (LNP04_12655).
2) Iminoaspartate <=> Quinolinate. Quinolinate + 2 H2O + Orthophosphate <=> Iminoaspartate + Glycerone phosphate (R04292, EC 2.5.1.72). Catalysed by quinolinate synthase: nadA (LNP04_07505).
3) Quinolinate <=> Nicotinate D-ribonucleotide. Nicotinate D-ribonucleotide + Diphosphate + CO2 <=> Quinolinate + 5-Phospho-alpha-D-ribose 1-diphosphate (R03348, EC 2.4.2.19). Catalysed by nicotinate-nucleotide pyrophosphorylase (carboxylating): nadC (LNP04_12650).
4) Nicotinate D-ribonucleotide <=> Deamino-NAD+. ATP + Nicotinate D-ribonucleotide <=> Diphosphate + Deamino-NAD+ (R03005, EC 2.7.7.18). Catalysed by nicotinate-nucleotide adenylyltransferase: LNP04_13630.
5) Deamino-NAD+ <=> NAD+. ATP + Deamino-NAD+ + Ammonia <=> AMP + Diphosphate + NAD+ (R00189, EC 6.3.1.5). Catalysed by NAD+ synthase: nadE (LNP04_05870).

Coenzyme A biosynthesis, pantothenate => CoA (module M00120, complete in this genome):
1) Pantothenate <=> D-4'-Phosphopantothenate. ATP + Pantothenate <=> ADP + D-4'-Phosphopantothenate (R03018, EC 2.7.1.33). Catalysed by type III pantothenate kinase: LNP04_12225.
2) D-4'-Phosphopantothenate <=> (R)-4'-Phosphopantothenoyl-L-cysteine. CTP + D-4'-Phosphopantothenate + L-Cysteine <=> CMP + Diphosphate + (R)-4'-Phosphopantothenoyl-L-cysteine (R04231, EC 6.3.2.5). Catalysed by phosphopantothenoylcysteine decarboxylase / phosphopantothenate---cysteine ligase: coaBC (LNP04_10240).
3) (R)-4'-Phosphopantothenoyl-L-cysteine <=> Pantetheine 4'-phosphate. (R)-4'-Phosphopantothenoyl-L-cysteine <=> Pantetheine 4'-phosphate + CO2 (R03269, EC 4.1.1.36). Catalysed by phosphopantothenoylcysteine decarboxylase / phosphopantothenate---cysteine ligase: coaBC.
4) Pantetheine 4'-phosphate <=> Dephospho-CoA. ATP + Pantetheine 4'-phosphate <=> Diphosphate + Dephospho-CoA (R03035, EC 2.7.7.3). Catalysed by pantetheine-phosphate adenylyltransferase: coaD (LNP04_07700).
5) Dephospho-CoA <=> CoA. ATP + Dephospho-CoA <=> ADP + CoA (R00130, EC 2.7.1.24). Catalysed by dephospho-CoA kinase: coaE (LNP04_08565).

Biotin biosynthesis, pimeloyl-ACP/CoA => biotin (module M00123, complete in this genome):
1) Pimeloyl-[acyl-carrier protein] <=> 8-Amino-7-oxononanoate. Pimeloyl-[acyl-carrier protein] + L-Alanine <=> 8-Amino-7-oxononanoate + Acyl-carrier protein + CO2 (R10124, EC 2.3.1.47). Catalysed by 8-amino-7-oxononanoate synthase: LNP04_03990.
2) New starting compound: Pimeloyl-CoA <=> 8-Amino-7-oxononanoate. Pimeloyl-CoA + L-Alanine <=> 8-Amino-7-oxononanoate + CoA + CO2 (R03210, EC 2.3.1.47). Catalysed by 8-amino-7-oxononanoate synthase: LNP04_03990.
3) 8-Amino-7-oxononanoate <=> 7,8-Diaminononanoate. S-Adenosyl-L-methionine + 8-Amino-7-oxononanoate <=> S-Adenosyl-4-methylthio-2-oxobutanoate + 7,8-Diaminononanoate (R03231, EC 2.6.1.62). Catalysed by adenosylmethionine---8-amino-7-oxononanoate aminotransferase: bioA (LNP04_03975).
4) 7,8-Diaminononanoate <=> Dethiobiotin. ATP + 7,8-Diaminononanoate + CO2 <=> ADP + Orthophosphate + Dethiobiotin (R03182, EC 6.3.3.3). Catalysed by dethiobiotin synthetase: bioD (LNP04_03985).
5) Dethiobiotin <=> Biotin. Dethiobiotin + Sulfur donor + 2 S-Adenosyl-L-methionine + 2 e- + 2 H+ <=> Biotin + 2 L-Methionine + 2 5'-Deoxyadenosine (R01078, EC 2.8.1.6). Catalysed by biotin synthase: bioB (LNP04_03980).

Galacturonate degradation, bacteria, galacturonate => pyruvate + glyceraldehyde-3P (module M00631, complete in this genome):
1) D-Galacturonate <=> D-Tagaturonate (R01983, EC 5.3.1.12). Catalysed by glucuronate isomerase: uxaC (LNP04_06930).
2) D-Tagaturonate <=> D-Altronate. D-Altronate + NAD+ <=> D-Tagaturonate + NADH + H+ (R02555, EC 1.1.1.58). Catalysed by tagaturonate reductase: LNP04_06910.
3) D-Altronate <=> 2-Dehydro-3-deoxy-D-gluconate. D-Altronate <=> 2-Dehydro-3-deoxy-D-gluconate + H2O (R01540, EC 4.2.1.7). Catalysed by altronate hydrolase: LNP04_00565, LNP04_06905.
4) 2-Dehydro-3-deoxy-D-gluconate <=> 2-Dehydro-3-deoxy-6-phospho-D-gluconate. ATP + 2-Dehydro-3-deoxy-D-gluconate <=> ADP + 2-Dehydro-3-deoxy-6-phospho-D-gluconate (R01541, EC 2.7.1.45). Catalysed by 2-dehydro-3-deoxygluconokinase: LNP04_06925.
5) 2-Dehydro-3-deoxy-6-phospho-D-gluconate <=> Pyruvate + D-Glyceraldehyde 3-phosphate. 2-Dehydro-3-deoxy-6-phospho-D-gluconate <=> D-Glyceraldehyde 3-phosphate + Pyruvate (R05605, EC 4.1.2.14). Catalysed by 2-dehydro-3-deoxyphosphogluconate aldolase / (4S)-4-hydroxy-2-oxoglutarate aldolase: LNP04_06920.

Methionine degradation (module M00035, complete in this genome):
1) L-Methionine <=> S-Adenosyl-L-methionine. Orthophosphate + Diphosphate + S-Adenosyl-L-methionine <=> ATP + L-Methionine + H2O (R00177, EC 2.5.1.6). Catalysed by S-adenosylmethionine synthetase: metK (LNP04_09745).
2) S-Adenosyl-L-methionine <=> S-Adenosyl-L-homocysteine. S-Adenosyl-L-methionine + DNA cytosine <=> S-Adenosyl-L-homocysteine + 5-Methylcytosine in DNA (R04858, EC 2.1.1.37). Catalysed by DNA (cytosine-5)-methyltransferase 1: dcm (LNP04_16955).
3) S-Adenosyl-L-homocysteine <=> L-Homocysteine. S-Adenosyl-L-homocysteine + H2O <=> Adenosine + L-Homocysteine (R00192, EC 3.13.2.1). Catalysed by adenosylhomocysteinase: ahcY (LNP04_16395).
4) L-Serine + L-Homocysteine <=> L-Cystathionine. L-Serine + L-Homocysteine <=> L-Cystathionine + H2O (R01290, EC 4.2.1.22). Catalysed by cystathionine beta-synthase: LNP04_02720, LNP04_05605.

Adenine ribonucleotide biosynthesis, IMP => ADP,ATP (module M00049, complete in this genome):
1) IMP <=> N6-(1,2-Dicarboxyethyl)-AMP. GTP + IMP + L-Aspartate <=> GDP + Orthophosphate + N6-(1,2-Dicarboxyethyl)-AMP (R01135, EC 6.3.4.4). Catalysed by adenylosuccinate synthase: LNP04_11120, LNP04_17245.
2) N6-(1,2-Dicarboxyethyl)-AMP <=> AMP. N6-(1,2-Dicarboxyethyl)-AMP <=> Fumarate + AMP (R01083, EC 4.3.2.2). Catalysed by adenylosuccinate lyase: purB.
3) AMP <=> ADP. ATP + AMP <=> 2 ADP (R00127, EC 2.7.4.3). Catalysed by adenylate kinase: LNP04_17220.
4) ADP <=> ATP. ATP + NDP <=> ADP + Nucleoside triphosphate (R00331, EC 2.7.4.6). Catalysed by nucleoside-diphosphate kinase: LNP04_01330.

CMP-KDO biosynthesis, ribulose-5P => CMP-KDO (module M00063, complete in this genome):
1) D-Ribulose 5-phosphate <=> D-Arabinose 5-phosphate. D-Arabinose 5-phosphate <=> D-Ribulose 5-phosphate (R01530, EC 5.3.1.13). Catalysed by arabinose-5-phosphate isomerase: LNP04_03515.
2) D-Arabinose 5-phosphate <=> 3-Deoxy-D-manno-octulosonate 8-phosphate. 3-Deoxy-D-manno-octulosonate 8-phosphate + Orthophosphate <=> Phosphoenolpyruvate + D-Arabinose 5-phosphate + H2O (R03254, EC 2.5.1.55). Catalysed by 2-dehydro-3-deoxyphosphooctonate aldolase (KDO 8-P synthase): kdsA (LNP04_02700).
3) 3-Deoxy-D-manno-octulosonate 8-phosphate <=> 3-Deoxy-D-manno-octulosonate. 3-Deoxy-D-manno-octulosonate 8-phosphate + H2O <=> 3-Deoxy-D-manno-octulosonate + Orthophosphate (R03350, EC 3.1.3.45). Catalysed by 3-deoxy-D-manno-octulosonate 8-phosphate phosphatase (KDO 8-P phosphatase): LNP04_11195.
4) 3-Deoxy-D-manno-octulosonate <=> CMP-3-deoxy-D-manno-octulosonate. CTP + 3-Deoxy-D-manno-octulosonate <=> Diphosphate + CMP-3-deoxy-D-manno-octulosonate (R03351, EC 2.7.7.38). Catalysed by 3-deoxy-manno-octulosonate cytidylyltransferase (CMP-KDO synthetase): kdsB (LNP04_02795).

Histidine degradation, histidine => N-formiminoglutamate => glutamate (module M00045, complete in this genome):
1) L-Histidine <=> Urocanate. L-Histidine <=> Urocanate + Ammonia (R01168, EC 4.3.1.3). Catalysed by histidine ammonia-lyase: hutH (LNP04_07840), LNP04_09670.
2) Urocanate <=> 4-Imidazolone-5-propanoate. 4-Imidazolone-5-propanoate <=> Urocanate + H2O (R02914, EC 4.2.1.49). Catalysed by urocanate hydratase: LNP04_04430.
3) 4-Imidazolone-5-propanoate <=> N-Formimino-L-glutamate. 4-Imidazolone-5-propanoate + H2O <=> N-Formimino-L-glutamate (R02288, EC 3.5.2.7). Catalysed by imidazolonepropionase: hutI (LNP04_08545).
4) N-Formimino-L-glutamate <=> N-Formyl-L-glutamate. Reaction R02286. No gene is listed for this step.
5) N-Formyl-L-glutamate <=> L-Glutamate. Reaction R00525. No gene is listed for this step.
Alternative to steps 4-5: N-Formimino-L-glutamate <=> L-Glutamate. N-Formimino-L-glutamate + H2O <=> L-Glutamate + Formamide (R02285, EC 3.5.3.8). Catalysed by formiminoglutamase: hutG (LNP04_08535).

Glycine cleavage system (module M00621, complete in this genome):
1) Glycine + Lipoylprotein <=> [Protein]-S8-aminomethyldihydrolipoyllysine + CO2 (R03425, EC 1.4.4.2). Catalysed by glycine cleavage system P protein (glycine dehydrogenase): gcvP (LNP04_04150).
2) [Protein]-S8-aminomethyldihydrolipoyllysine + Tetrahydrofolate <=> Dihydrolipoylprotein + 5,10-Methylenetetrahydrofolate + Ammonia (R04125, EC 2.1.2.10). Catalysed by glycine cleavage system T protein (aminomethyltransferase): gcvT (LNP04_19400).
3) Dihydrolipoylprotein <=> Lipoylprotein. Dihydrolipoylprotein + NAD+ <=> Lipoylprotein + NADH + H+ (R03815, EC 1.8.1.4). Catalysed by dihydrolipoyl dehydrogenase: lpdA.
4) From the substrate of step 2: Glycine + Tetrahydrofolate <=> Ammonia + 5,10-Methylenetetrahydrofolate. Glycine + Tetrahydrofolate + NAD+ <=> 5,10-Methylenetetrahydrofolate + Ammonia + CO2 + NADH + H+ (R01221, EC 1.4.1.27). Catalysed by glycine cleavage system P protein (glycine dehydrogenase): gcvP; dihydrolipoyl dehydrogenase: lpdA; glycine cleavage system T protein (aminomethyltransferase): gcvT; glycine cleavage system H protein: gcvH (LNP04_07935).

Galactose degradation, Leloir pathway, galactose => alpha-D-glucose-1P (module M00632, complete in this genome):
1) D-Galactose <=> alpha-D-Galactose (R10619, EC 5.1.3.3). Catalysed by aldose 1-epimerase: LNP04_00905.
2) alpha-D-Galactose <=> alpha-D-Galactose 1-phosphate. ATP + alpha-D-Galactose <=> ADP + alpha-D-Galactose 1-phosphate (R01092, EC 2.7.1.6). Catalysed by galactokinase: galK (LNP04_00975).
3) alpha-D-Galactose 1-phosphate + UDP-glucose <=> UDP-alpha-D-galactose + D-Glucose 1-phosphate. UDP-glucose + alpha-D-Galactose 1-phosphate <=> D-Glucose 1-phosphate + UDP-alpha-D-galactose (R00955, EC 2.7.7.12). Catalysed by UDPglucose--hexose-1-phosphate uridylyltransferase: LNP04_00980.
4) UDP-alpha-D-galactose <=> UDP-glucose. UDP-glucose <=> UDP-alpha-D-galactose (R00291, EC 5.1.3.2). Catalysed by UDP-glucose 4-epimerase: galE (LNP04_00215).

Fatty acid biosynthesis, initiation (module M00082, complete in this genome):
1) Acetyl-CoA <=> Malonyl-CoA. ATP + Acetyl-CoA + HCO3- <=> ADP + Orthophosphate + Malonyl-CoA (R00742, EC 6.4.1.2). Catalysed by acetyl-CoA carboxylase, biotin carboxylase subunit: accC (LNP04_08955); acetyl-CoA carboxylase carboxyl transferase subunit alpha: LNP04_09020; acetyl-CoA carboxylase carboxyl transferase subunit beta: accD (LNP04_11610); acetyl-CoA carboxylase biotin carboxyl carrier protein: accB (LNP04_08950).
2) Malonyl-CoA <=> Malonyl-[acyl-carrier protein]. Malonyl-CoA + Acyl-carrier protein <=> CoA + Malonyl-[acyl-carrier protein] (R01626, EC 2.3.1.39). Catalysed by [acyl-carrier-protein] S-malonyltransferase: fabD (LNP04_13065).
3) From the substrate of step 1: Acetyl-CoA <=> Acetyl-[acyl-carrier protein]. Reaction R01624. No gene is listed for this step.
4) Acetyl-[acyl-carrier protein] + Malonyl-[acyl-carrier protein] <=> Acetoacetyl-[acp]. Reaction R04355 (LNP04_09660, fabF, LNP04_09600), as in step 1 of module M00083.
Alternative to steps 3-4: Acetyl-CoA + Malonyl-[acyl-carrier protein] <=> Acetoacetyl-[acp]. Acetyl-CoA + Malonyl-[acyl-carrier protein] <=> Acetoacetyl-[acp] + CoA + CO2 (R10707, EC 2.3.1.180). Catalysed by 3-oxoacyl-[acyl-carrier-protein] synthase III: LNP04_09485, LNP04_17080, LNP04_17440, LNP04_19335.

dTDP-L-Rha biosynthesis, Glc-1P => dTDP-L-Rha (module M00793, complete in this genome):
1) D-Glucose 1-phosphate <=> dTDP-glucose. dTTP + D-Glucose 1-phosphate <=> Diphosphate + dTDP-glucose (R02328, EC 2.7.7.24). Catalysed by glucose-1-phosphate thymidylyltransferase: rfbA (LNP04_12930), LNP04_13950.
2) dTDP-glucose <=> dTDP-4-oxo-6-deoxy-D-glucose. dTDP-glucose <=> dTDP-4-oxo-6-deoxy-D-glucose + H2O (R06513, EC 4.2.1.46). Catalysed by dTDP-glucose 4,6-dehydratase: rfbB (LNP04_12940).
3) dTDP-4-oxo-6-deoxy-D-glucose <=> dTDP-4-dehydro-beta-L-rhamnose (R06514, EC 5.1.3.13). Catalysed by dTDP-4-dehydrorhamnose 3,5-epimerase: rfbC (LNP04_06295).
4) dTDP-4-dehydro-beta-L-rhamnose <=> dTDP-L-rhamnose. dTDP-L-rhamnose + NADP+ <=> dTDP-4-dehydro-beta-L-rhamnose + NADPH + H+ (R02777, EC 1.1.1.133). Catalysed by dTDP-4-dehydrorhamnose reductase: rfbD (LNP04_09350).

Lipoic acid biosynthesis, plants and bacteria, octanoyl-ACP => dihydrolipoyl-E2/H (module M00881, complete in this genome):
1) Octanoyl-[acp] <=> [Lipoyl-carrier protein E2]-N6-octanoyl-L-lysine. Octanoyl-[acp] + Lipoyl-carrier protein E2 <=> [Lipoyl-carrier protein E2]-N6-octanoyl-L-lysine + Acyl-carrier protein (R12427, EC 2.3.1.181). Catalysed by lipoyl(octanoyl) transferase: lipB (LNP04_19180).
2) [Lipoyl-carrier protein E2]-N6-octanoyl-L-lysine <=> Enzyme N6-(dihydrolipoyl)lysine. [Lipoyl-carrier protein E2]-N6-octanoyl-L-lysine + [Fe-S] cluster scaffold protein carrying a [4Fe-4S]2+ cluster + 2 S-Adenosyl-L-methionine + 2 Reduced [2Fe-2S] ferredoxin + 8 H+ <=> Enzyme N6-(dihydrolipoyl)lysine + [Fe-S] cluster scaffold protein + 2 Hydrogen sulfide + 4 Fe2+ + 2 L-Methionine + 2 5'-Deoxyadenosine + 2 Oxidized [2Fe-2S] ferredoxin (R12423, EC 2.8.1.8). Catalysed by lipoyl synthase: lipA (LNP04_05300).
3) From the substrate of step 1: Octanoyl-[acp] <=> [Glycine cleavage system H]-N6-octanoyl-L-lysine. Octanoyl-[acp] + Glycine cleavage system H <=> [Glycine cleavage system H]-N6-octanoyl-L-lysine + Acyl-carrier protein (R12428, EC 2.3.1.181). Catalysed by lipoyl(octanoyl) transferase: lipB.
4) [Glycine cleavage system H]-N6-octanoyl-L-lysine <=> Dihydrolipoylprotein. [Glycine cleavage system H]-N6-octanoyl-L-lysine + [Fe-S] cluster scaffold protein carrying a [4Fe-4S]2+ cluster + 2 S-Adenosyl-L-methionine + 2 Reduced [2Fe-2S] ferredoxin + 8 H+ <=> Dihydrolipoylprotein + [Fe-S] cluster scaffold protein + 2 Hydrogen sulfide + 4 Fe2+ + 2 L-Methionine + 2 5'-Deoxyadenosine + 2 Oxidized [2Fe-2S] ferredoxin (R12424, EC 2.8.1.8). Catalysed by lipoyl synthase: lipA.

Proline metabolism (module M00972, complete in this genome):
1) L-Ornithine <=> L-Glutamate 5-semialdehyde. L-Ornithine + 2-Oxoglutarate <=> L-Glutamate 5-semialdehyde + L-Glutamate (R00667, EC 2.6.1.13). Catalysed by ornithine--oxo-acid transaminase: rocD (LNP04_08970).
2) L-Glutamate 5-semialdehyde <=> (S)-1-Pyrroline-5-carboxylate. L-Glutamate 5-semialdehyde <=> (S)-1-Pyrroline-5-carboxylate + H2O (R03314). Non-enzymatic.
3) (S)-1-Pyrroline-5-carboxylate <=> L-Proline. L-Proline + NAD+ <=> (S)-1-Pyrroline-5-carboxylate + NADH + H+ (R01248, EC 1.5.1.2). Catalysed by pyrroline-5-carboxylate reductase: proC (LNP04_14755). Alternatively: L-Proline + NADP+ <=> (S)-1-Pyrroline-5-carboxylate + NADPH + H+ (R01251, EC 1.5.1.2). Catalysed by pyrroline-5-carboxylate reductase: proC.
4) L-Proline <=> (S)-1-Pyrroline-5-carboxylate. L-Proline + Quinone <=> (S)-1-Pyrroline-5-carboxylate + Hydroquinone (R01253, EC 1.5.5.2). Catalysed by proline dehydrogenase: LNP04_02995.

C10-C20 isoprenoid biosynthesis, bacteria (module M00364, complete in this genome):
1) Dimethylallyl diphosphate + Isopentenyl diphosphate <=> Geranyl diphosphate. Dimethylallyl diphosphate + Isopentenyl diphosphate <=> Diphosphate + Geranyl diphosphate (R01658, EC 2.5.1.1). Catalysed by geranylgeranyl diphosphate synthase, type II: LNP04_17185.
2) Geranyl diphosphate + Isopentenyl diphosphate <=> trans,trans-Farnesyl diphosphate. Geranyl diphosphate + Isopentenyl diphosphate <=> Diphosphate + trans,trans-Farnesyl diphosphate (R02003, EC 2.5.1.10). Catalysed by geranylgeranyl diphosphate synthase, type II: LNP04_17185.
3) trans,trans-Farnesyl diphosphate + Isopentenyl diphosphate <=> Geranylgeranyl diphosphate. trans,trans-Farnesyl diphosphate + Isopentenyl diphosphate <=> Diphosphate + Geranylgeranyl diphosphate (R02061, EC 2.5.1.29). Catalysed by geranylgeranyl diphosphate synthase, type II: LNP04_17185.

Phosphatidylcholine (PC) biosynthesis, PE => PC (module M00091, complete in this genome):
1) Phosphatidylethanolamine <=> Phosphatidyl-N-methylethanolamine. S-Adenosyl-L-methionine + Phosphatidylethanolamine <=> S-Adenosyl-L-homocysteine + Phosphatidyl-N-methylethanolamine (R02056, EC 2.1.1.17). Catalysed by phosphatidylethanolamine/phosphatidyl-N-methylethanolamine N-methyltransferase: LNP04_01175.
2) Phosphatidyl-N-methylethanolamine <=> Phosphatidyl-N-dimethylethanolamine. S-Adenosyl-L-methionine + Phosphatidyl-N-methylethanolamine <=> S-Adenosyl-L-homocysteine + Phosphatidyl-N-dimethylethanolamine (R03424, EC 2.1.1.71). Catalysed by phosphatidylethanolamine/phosphatidyl-N-methylethanolamine N-methyltransferase: LNP04_01175.
3) Phosphatidyl-N-dimethylethanolamine <=> Phosphatidylcholine. S-Adenosyl-L-methionine + Phosphatidyl-N-dimethylethanolamine <=> S-Adenosyl-L-homocysteine + Phosphatidylcholine (R01320, EC 2.1.1.71). Catalysed by phosphatidylethanolamine/phosphatidyl-N-methylethanolamine N-methyltransferase: LNP04_01175.

Phosphatidylethanolamine (PE) biosynthesis, PA => PS => PE (module M00093, complete in this genome):
1) Phosphatidate <=> CDP-diacylglycerol. CTP + Phosphatidate <=> Diphosphate + CDP-diacylglycerol (R01799, EC 2.7.7.41). Catalysed by phosphatidate cytidylyltransferase: LNP04_12520.
2) CDP-diacylglycerol <=> Phosphatidylserine. CDP-diacylglycerol + L-Serine <=> CMP + Phosphatidylserine (R01800, EC 2.7.8.8). Catalysed by CDP-diacylglycerol---serine O-phosphatidyltransferase: LNP04_14955.
3) Phosphatidylserine <=> Phosphatidylethanolamine. Phosphatidylserine <=> Phosphatidylethanolamine + CO2 (R02055, EC 4.1.1.65). Catalysed by phosphatidylserine decarboxylase: LNP04_12525.

Glycogen biosynthesis, glucose-1P => glycogen/starch (module M00854, complete in this genome):
1) D-Glucose 1-phosphate <=> UDP-glucose. Reaction R00289. No gene is listed for this step.
2) UDP-glucose <=> Amylose. Reaction R00292. No gene is listed for this step.
3) From the substrate of step 1: D-Glucose 1-phosphate <=> ADP-glucose. ATP + D-Glucose 1-phosphate <=> Diphosphate + ADP-glucose (R00948, EC 2.7.7.27). Catalysed by glucose-1-phosphate adenylyltransferase: LNP04_03265.
4) ADP-glucose <=> Amylose. ADP-glucose + Amylose <=> ADP + Amylose (R02421, EC 2.4.1.21). Catalysed by starch synthase: LNP04_03270, LNP04_15375.
5) Amylose <=> Starch (R02110, EC 2.4.1.18). Catalysed by 1,4-alpha-glucan branching enzyme: glgB (LNP04_03275).

GDP-Man biosynthesis, Fru-6P => GDP-Man (module M01000, complete in this genome):
1) D-Fructose 6-phosphate <=> D-Mannose 6-phosphate. D-Mannose 6-phosphate <=> D-Fructose 6-phosphate (R00772, EC 5.3.1.8). Catalysed by mannose-6-phosphate isomerase: LNP04_06370, LNP04_09005.
2) D-Mannose 6-phosphate <=> D-Mannose 1-phosphate (R01818, EC 5.4.2.8). Catalysed by phosphomannomutase: glmM (LNP04_11010).
3) D-Mannose 1-phosphate <=> GDP-mannose. GTP + D-Mannose 1-phosphate <=> Diphosphate + GDP-mannose (R00885, EC 2.7.7.13). Catalysed by mannose-1-phosphate guanylyltransferase: LNP04_11510.

GDP-L-Fuc biosynthesis, GDP-Man => GDP-L-Fuc (module M01016, complete in this genome):
1) GDP-mannose <=> GDP-4-dehydro-6-deoxy-D-mannose. GDP-mannose <=> GDP-4-dehydro-6-deoxy-D-mannose + H2O (R00888, EC 4.2.1.47). Catalysed by GDPmannose 4,6-dehydratase: gmd (LNP04_06345).
2) GDP-4-dehydro-6-deoxy-D-mannose <=> GDP-L-fucose. GDP-L-fucose + NADP+ <=> GDP-4-dehydro-6-deoxy-D-mannose + NADPH + H+ (R05692, EC 1.1.1.271). Catalysed by GDP-L-fucose synthase: LNP04_06340.

UDP-GlcA/GalA biosynthesis, UDP-Glc => UDP-GlcA => UDP-GalA (module M00999, complete in this genome):
1) UDP-glucose <=> UDP-glucuronate. UDP-glucose + H2O + 2 NAD+ <=> UDP-glucuronate + 2 NADH + 2 H+ (R00286, EC 1.1.1.22). Catalysed by UDPglucose 6-dehydrogenase: LNP04_00655, LNP04_12945.
2) UDP-glucuronate <=> UDP-D-galacturonate (R01385, EC 5.1.3.6). Catalysed by UDP-glucuronate 4-epimerase: LNP04_10665.

KDO2-lipid A biosynthesis, Raetz pathway, LpxL-LpxM type (module M00060, partly present):
1) UDP-N-acetyl-alpha-D-glucosamine <=> UDP-3-O-(3-hydroxytetradecanoyl)-N-acetylglucosamine. (3R)-3-Hydroxytetradecanoyl-[acyl-carrier protein] + UDP-N-acetyl-alpha-D-glucosamine <=> Acyl-carrier protein + UDP-3-O-(3-hydroxytetradecanoyl)-N-acetylglucosamine (R04567, EC 2.3.1.129). Catalysed by UDP-N-acetylglucosamine acyltransferase: lpxA (LNP04_06250).
2) UDP-3-O-(3-hydroxytetradecanoyl)-N-acetylglucosamine <=> UDP-3-O-(3-hydroxytetradecanoyl)-D-glucosamine. UDP-3-O-(3-hydroxytetradecanoyl)-N-acetylglucosamine + H2O <=> UDP-3-O-(3-hydroxytetradecanoyl)-D-glucosamine + Acetate (R04587, EC 3.5.1.108). Catalysed by UDP-3-O-[3-hydroxymyristoyl] N-acetylglucosamine deacetylase / 3-hydroxyacyl-[acyl-carrier-protein] dehydratase: LNP04_06255.
3) UDP-3-O-(3-hydroxytetradecanoyl)-D-glucosamine <=> UDP-2,3-bis(3-hydroxytetradecanoyl)glucosamine. UDP-3-O-(3-hydroxytetradecanoyl)-D-glucosamine + (3R)-3-Hydroxytetradecanoyl-[acyl-carrier protein] <=> UDP-2,3-bis(3-hydroxytetradecanoyl)glucosamine + Acyl-carrier protein (R04550, EC 2.3.1.191). Catalysed by UDP-3-O-[3-hydroxymyristoyl] glucosamine N-acyltransferase: LNP04_06235, lpxD (LNP04_06260).
4) UDP-2,3-bis(3-hydroxytetradecanoyl)glucosamine <=> Lipid X. UDP-2,3-bis(3-hydroxytetradecanoyl)glucosamine + H2O <=> UMP + Lipid X (R04549, EC 3.6.1.54). Catalysed by UDP-2,3-diacylglucosamine hydrolase: LNP04_14860.
5) UDP-2,3-bis(3-hydroxytetradecanoyl)glucosamine + Lipid X <=> Lipid A disaccharide. UDP-2,3-bis(3-hydroxytetradecanoyl)glucosamine + Lipid X <=> UDP + Lipid A disaccharide (R04606, EC 2.4.1.182). Catalysed by lipid-A-disaccharide synthase: lpxB (LNP04_08625).
6) Lipid A disaccharide <=> 2,3,2'3'-Tetrakis(3-hydroxytetradecanoyl)-D-glucosaminyl-1,6-beta-D-glucosamine 1,4'-bisphosphate. ATP + Lipid A disaccharide <=> ADP + 2,3,2'3'-Tetrakis(3-hydroxytetradecanoyl)-D-glucosaminyl-1,6-beta-D-glucosamine 1,4'-bisphosphate (R04657, EC 2.7.1.130). Catalysed by tetraacyldisaccharide 4'-kinase: lpxK (LNP04_08115).
7) 2,3,2'3'-Tetrakis(3-hydroxytetradecanoyl)-D-glucosaminyl-1,6-beta-D-glucosamine 1,4'-bisphosphate <=> 3-Deoxy-D-manno-octulosonyl-lipid IV(A). 2,3,2'3'-Tetrakis(3-hydroxytetradecanoyl)-D-glucosaminyl-1,6-beta-D-glucosamine 1,4'-bisphosphate + CMP-3-deoxy-D-manno-octulosonate <=> 3-Deoxy-D-manno-octulosonyl-lipid IV(A) + CMP (R04658, EC 2.4.99.12). Catalysed by 3-deoxy-D-manno-octulosonic-acid transferase: LNP04_08795.
8) 3-Deoxy-D-manno-octulosonyl-lipid IV(A) <=> KDO2-lipid IVA. 3-Deoxy-D-manno-octulosonyl-lipid IV(A) + CMP-3-deoxy-D-manno-octulosonate <=> KDO2-lipid IVA + CMP (R05074, EC 2.4.99.13). Catalysed by 3-deoxy-D-manno-octulosonic-acid transferase: LNP04_08795.
9) KDO2-lipid IVA <=> Lauroyl-KDO2-lipid IV(A). Dodecanoyl-[acyl-carrier protein] + KDO2-lipid IVA <=> Lauroyl-KDO2-lipid IV(A) + Acyl-carrier protein (R05146, EC 2.3.1.241). Catalysed by Kdo2-lipid IVA lauroyltransferase/acyltransferase: LNP04_03230.
10) Lauroyl-KDO2-lipid IV(A) <=> KDO2-lipid A. Reaction R05075. No gene is listed for this step.

Lysine biosynthesis, succinyl-DAP pathway, aspartate => lysine (module M00016, partly present):
1) L-Aspartate <=> 4-Phospho-L-aspartate. ATP + L-Aspartate <=> ADP + 4-Phospho-L-aspartate (R00480, EC 2.7.2.4). Catalysed by aspartate kinase: LNP04_17370; bifunctional aspartokinase / homoserine dehydrogenase 1: LNP04_13780.
2) 4-Phospho-L-aspartate <=> L-Aspartate 4-semialdehyde. L-Aspartate 4-semialdehyde + Orthophosphate + NADP+ <=> 4-Phospho-L-aspartate + NADPH + H+ (R02291, EC 1.2.1.11). Catalysed by aspartate-semialdehyde dehydrogenase: LNP04_12635.
